Geraniol degradation in Geobacillus sp. (strain Y412MC10)
Subsystem of Path2Models BMID000000141265, a genome-scale metabolic model of Geobacillus sp. (strain Y412MC10). It holds 2 reactions and 1 gene.
The model assigns no subsystems; reactions are grouped by the KEGG pathway of their KEGG reaction, so a group may be only a fragment of its pathway. Arrows are two-way because the pipeline did not curate directions.

1. 3-methylcrotonyl-CoA:acetyl-CoA C-acyltransferase (MNXR17834_i), EC 2.3.1.16
   CoA + 5-methyl-3-oxo-4-hexenoyl-CoA <-> acetyl-CoA(4-) + 3-methylbut-2-enoyl-CoA  (intracellular)
   Genes: GYMC10_0261

2. 7-methyl-3-oxo-6-octenoyl-CoA:acetyl-CoA C-acyltransferase (MNXR60653_i), EC 2.3.1.-, 2.3.1.16
   CoA + 7-methyl-3-oxooct-6-enoyl-CoA OK <-> acetyl-CoA(4-) + 5-methylhex-4-enoyl-CoA  (intracellular)
   Genes: GYMC10_0261